Streptococcus_danieliae_DSM22233.comb (thh32/MiMiC2): starch degradation II
Organism: Streptococcus danieliae
4 reactions and 1 gene.
The model file names no subsystems; reactions are grouped by the subsystem or pathway that their identifiers have in BiGG, VMH, KEGG or MetaCyc, so a group may be only a fragment of its pathway.

1. Amylomaltase (maltotriose), EC 2.4.1.25, 2.4.1.3
   Maltose + Amylotriose ⇌ D-Glucose + Maltotetraose  (cytosol)
   Genes: NODE_430_length_1096_cov_1.225711_1_1089

2. Amylomaltase (maltotetraose), EC 2.4.1.25, 2.4.1.3
   Maltose + Maltotetraose ⇌ D-Glucose + Maltopentaose  (cytosol)
   Genes: NODE_430_length_1096_cov_1.225711_1_1089

3. Amylomaltase (maltopentaose), EC 2.4.1.25, 2.4.1.3
   Maltose + Maltopentaose ⇌ D-Glucose + Maltohexaose  (cytosol)
   Genes: NODE_430_length_1096_cov_1.225711_1_1089

4. Amylomaltase (maltohexaose), EC 2.4.1.25, 2.4.1.3
   Maltose + Maltohexaose ⇌ D-Glucose + Maltoheptaose  (cytosol)
   Genes: NODE_430_length_1096_cov_1.225711_1_1089